A KEGG organism pathway
Organism: Microbacterium sp. 1.5R (Prokaryotes > Bacteria > Actinomycetota > Microbacterium)
The steps and any description are KEGG's general ones. This genome's genes are matched to them by orthology.

Genes:
BMW26_05975: hypothetical protein [K12990; EC 2.4.1.-]
BMW26_10715: 3-deoxy-7-phosphoheptulonate synthase [K01626; EC 2.5.1.54]
BMW26_06855: chorismate-binding protein [K13063; EC 2.6.1.86]
BMW26_01645: DNA-binding response regulator [K07667]
BMW26_03625: ABC transporter substrate-binding protein [K02055]
BMW26_03615: ABC transporter permease [K02053]
BMW26_03620: ABC transporter permease [K02054]
BMW26_03610: spermidine/putrescine ABC transporter ATP-binding protein [K02052]
BMW26_04125: amino acid ABC transporter substrate-binding protein [K01999]
BMW26_04950: branched-chain amino acid ABC transporter substrate-binding protein [K01999]
BMW26_04145: branched-chain amino acid ABC transporter permease [K01997]
BMW26_04945: branched-chain amino acid ABC transporter permease [K01997]
BMW26_04140: branched-chain amino acid ABC transporter permease [K01998]
BMW26_04940: branched-chain amino acid ABC transporter permease [K01995, K01998]
BMW26_04135: ABC transporter ATP-binding protein [K01995]
BMW26_04130: ABC transporter ATP-binding protein [K01996]
BMW26_04935: ABC transporter ATP-binding protein [K01996]
BMW26_08020: long-chain fatty acid--CoA ligase [K01897; EC 6.2.1.3]
BMW26_10725: long-chain fatty acid--CoA ligase [K01897; EC 6.2.1.3]
BMW26_16200: long-chain fatty acid--CoA ligase [K01897; EC 6.2.1.3]
BMW26_16380: long-chain fatty acid--CoA ligase [K01897; EC 6.2.1.3]
BMW26_16855: GTP cyclohydrolase [K01497; EC 3.5.4.25]
BMW26_05120: riboflavin biosynthesis protein RibD [K11752; EC 3.5.4.26, 1.1.1.193]
BMW26_12265: hypothetical protein [K09936]
BMW26_05580: ABC transporter substrate-binding protein [K15580]
BMW26_05585: ABC transporter permease [K15581]
BMW26_05590: peptide ABC transporter permease [K15582]
BMW26_05595: ABC transporter ATP-binding protein [K10823, K15583]
BMW26_01115: peptide ABC transporter substrate-binding protein [K02035]
BMW26_01825: ABC transporter substrate-binding protein [K02035]
BMW26_03810: ABC transporter substrate-binding protein [K02035]
BMW26_04455: ABC transporter substrate-binding protein [K02035]
BMW26_05540: peptide ABC transporter substrate-binding protein [K02035]
BMW26_06395: peptide ABC transporter substrate-binding protein [K02035]
BMW26_10200: peptide ABC transporter substrate-binding protein [K02035]
BMW26_11785: peptide ABC transporter substrate-binding protein [K02035]
BMW26_11900: ABC transporter substrate binding protein [K02035]
BMW26_14135: hypothetical protein [K02035]
BMW26_14910: ABC transporter substrate-binding protein [K02035]
BMW26_14955: peptide ABC transporter substrate-binding protein [K02035]
BMW26_17195: ABC transporter substrate-binding protein [K02035]
BMW26_17225: ABC transporter substrate-binding protein [K02035]
BMW26_01840: peptide ABC transporter permease [K02033]
BMW26_03815: peptide ABC transporter permease [K02033]
BMW26_04450: ABC transporter permease [K02033]
BMW26_05545: peptide ABC transporter permease [K02033]
BMW26_06390: ABC transporter permease [K02033]
BMW26_10195: ABC transporter permease [K02033]
BMW26_11780: peptide ABC transporter permease [K02033]
BMW26_11895: peptide ABC transporter permease [K02033]
BMW26_14130: ABC transporter permease [K02033]
BMW26_14915: ABC transporter permease [K02033]
BMW26_14950: ABC transporter permease [K02033]
BMW26_16425: ABC transporter permease [K02033]
BMW26_17190: peptide ABC transporter permease [K02033]
BMW26_17230: ABC transporter permease [K02033]
BMW26_01105: ABC transporter permease [K02034]
BMW26_03820: ABC transporter permease [K02034]
BMW26_04445: ABC transporter permease [K02034]
BMW26_05550: ABC transporter permease [K02034]
BMW26_06385: peptide ABC transporter permease [K02034]
BMW26_10190: peptide ABC transporter permease [K02034]
BMW26_11775: peptide ABC transporter permease [K02034]
BMW26_11890: peptide ABC transporter permease [K02034]
BMW26_14125: ABC transporter [K02031]
BMW26_14920: ABC transporter permease [K02034]
BMW26_14945: ABC transporter permease [K02034]
BMW26_16420: ABC transporter [K02031]
BMW26_17185: peptide ABC transporter permease [K02034]
BMW26_17235: ABC transporter permease [K02034]
BMW26_01080: ABC transporter ATP-binding protein [K02031]
BMW26_01830: ABC transporter ATP-binding protein [K02031]
BMW26_03825: ABC transporter ATP-binding protein [K02031]
BMW26_04440: hypothetical protein [K02031]
BMW26_05555: ABC transporter ATP-binding protein [K02031]
BMW26_06380: ABC transporter ATP-binding protein [K02031]
BMW26_10185: ABC transporter ATP-binding protein [K02031]
BMW26_11770: glutathione ABC transporter ATP-binding protein [K02031]
BMW26_11885: glutathione ABC transporter ATP-binding protein [K02031]
BMW26_14925: ABC transporter ATP-binding protein [K02031]
BMW26_14940: ABC transporter ATP-binding protein [K02031]
BMW26_17240: ABC transporter ATP-binding protein [K02031]
BMW26_16415: ABC transporter ATP-binding protein [K02032]
BMW26_17175: peptide ABC transporter ATP-binding protein [K02032]
BMW26_13595: preprotein translocase YidC [K03217]
BMW26_17355: membrane protein insertase YidC [K03217]
BMW26_00645: hypothetical protein [K14645; EC 3.4.21.-]
BMW26_12845: preprotein translocase subunit SecE [K03073]
BMW26_10340: preprotein translocase subunit SecG [K03075]
BMW26_13030: preprotein translocase subunit SecY [K03076]
BMW26_08775: preprotein translocase subunit YajC [K03210]
BMW26_06205: preprotein translocase subunit SecA [K03070; EC 7.4.2.8]
BMW26_07665: signal recognition particle-docking protein FtsY [K03110]
BMW26_17280: hypothetical protein [K01114; EC 3.1.4.3]

The pathway described above: Quorum sensing - Microbacterium sp. 1.5R
KEGG pathway micr02024
Class: Cellular Processes > Cellular community - prokaryotes

Quorum sensing (QS) is a regulatory system that allows bacteria to share information about cell density and adjust gene expression accordingly. All QS bacteria produce and release chemical signal molecules called autoinducers (AIs) that increase in concentration as a function of cell density. The most commonly studied AIs belong to one of the following three categories: acylated homoserine lactones, also referred to as AI-1, used by Gram-negative bacteria; peptide signals, used by Gram-positive bacteria; and AI-2, used by both Gram-negative and Gram-positive bacteria. QS can be divided into at least 4 steps: production of AIs by the bacterial cell; release of AIs, either actively or passively, into the surrounding environment; recognition of AIs by specific receptors; and leading to changes in gene regulation once they exceed a threshold concentration. The processes controlled by QS include virulence, competence, conjugation, antibiotic production, motility, sporulation, and biofilm formation.
